Biosynthesis of secondary metabolites - Bacillus cereus Q1 (part 1 of 3)
KEGG pathway bcq01110
Organism: Bacillus cereus Q1 (Prokaryotes > Bacteria > Bacilli > Bacillus)
Genes are placed on KEGG's reference pathway by orthology. The organism may not use every step.
Class: Pathway map

Valine/isoleucine biosynthesis, pyruvate => valine / 2-oxobutanoate => isoleucine (module M00019, complete in this genome):
1) Pyruvate <=> (S)-2-Acetolactate. (S)-2-Acetolactate + CO2 <=> 2 Pyruvate (R00226, EC 2.2.1.6). Catalysed by acetolactate synthase I/II/III large subunit: ilvB (BCQ_0386), alsS (BCQ_0956), ilvB (BCQ_1470), ilvB (BCQ_1851); acetolactate synthase I/III small subunit: ilvH (BCQ_1471), BCQ_1852.
2) (S)-2-Acetolactate <=> 3-Hydroxy-3-methyl-2-oxobutanoic acid (R05071, EC 1.1.1.86). Catalysed by ketol-acid reductoisomerase: ilvC (BCQ_1472), ilvC (BCQ_1853).
3) 3-Hydroxy-3-methyl-2-oxobutanoic acid <=> (R)-2,3-Dihydroxy-3-methylbutanoate. (R)-2,3-Dihydroxy-3-methylbutanoate + NADP+ <=> 3-Hydroxy-3-methyl-2-oxobutanoic acid + NADPH + H+ (R04440, EC 1.1.1.86). Catalysed by ketol-acid reductoisomerase: ilvC.
* Alternative to steps 2-3: (S)-2-Acetolactate => (R)-2,3-Dihydroxy-3-methylbutanoate. (R)-2,3-Dihydroxy-3-methylbutanoate + NADP+ <=> (S)-2-Acetolactate + NADPH + H+ (R04439, EC 1.1.1.86). Catalysed by ketol-acid reductoisomerase: ilvC.
4) (R)-2,3-Dihydroxy-3-methylbutanoate <=> 3-Methyl-2-oxobutanoic acid. (R)-2,3-Dihydroxy-3-methylbutanoate <=> 3-Methyl-2-oxobutanoic acid + H2O (R04441, EC 4.2.1.9). Catalysed by dihydroxy-acid dehydratase: ilvD (BCQ_1854).
5) 3-Methyl-2-oxobutanoic acid <=> L-Valine. L-Valine + 2-Oxoglutarate <=> 3-Methyl-2-oxobutanoic acid + L-Glutamate (R01214, EC 2.6.1.42). Catalysed by branched-chain amino acid aminotransferase: ilvE (BCQ_1469), ilvE (BCQ_1850).
6) New starting compound: 2-Oxobutanoate <=> (S)-2-Aceto-2-hydroxybutanoate. Pyruvate + 2-Oxobutanoate <=> (S)-2-Aceto-2-hydroxybutanoate + CO2 (R08648, EC 2.2.1.6). Catalysed by acetolactate synthase I/II/III large subunit: ilvB, alsS; acetolactate synthase I/III small subunit: ilvH, BCQ_1852.
7) (S)-2-Aceto-2-hydroxybutanoate <=> (R)-3-Hydroxy-3-methyl-2-oxopentanoate (R05069, EC 1.1.1.86). Catalysed by ketol-acid reductoisomerase: ilvC.
8) (R)-3-Hydroxy-3-methyl-2-oxopentanoate <=> (R)-2,3-Dihydroxy-3-methylpentanoate. (R)-2,3-Dihydroxy-3-methylpentanoate + NADP+ <=> (R)-3-Hydroxy-3-methyl-2-oxopentanoate + NADPH + H+ (R05068, EC 1.1.1.86). Catalysed by ketol-acid reductoisomerase: ilvC.
9) (R)-2,3-Dihydroxy-3-methylpentanoate <=> (S)-3-Methyl-2-oxopentanoic acid. (R)-2,3-Dihydroxy-3-methylpentanoate <=> (S)-3-Methyl-2-oxopentanoic acid + H2O (R05070, EC 4.2.1.9). Catalysed by dihydroxy-acid dehydratase: ilvD.
10) (S)-3-Methyl-2-oxopentanoic acid <=> L-Isoleucine. L-Isoleucine + 2-Oxoglutarate <=> (S)-3-Methyl-2-oxopentanoic acid + L-Glutamate (R02199, EC 2.6.1.42). Catalysed by branched-chain amino acid aminotransferase: ilvE.

Histidine biosynthesis, PRPP => histidine (module M00026, complete in this genome):
1) 5-Phospho-alpha-D-ribose 1-diphosphate <=> 1-(5-Phospho-D-ribosyl)-ATP. 1-(5-Phospho-D-ribosyl)-ATP + Diphosphate <=> ATP + 5-Phospho-alpha-D-ribose 1-diphosphate (R01071, EC 2.4.2.17). Catalysed by ATP phosphoribosyltransferase: hisG (BCQ_1478); ATP phosphoribosyltransferase regulatory subunit: hisZ (BCQ_1477).
2) 1-(5-Phospho-D-ribosyl)-ATP <=> Phosphoribosyl-AMP. 1-(5-Phospho-D-ribosyl)-ATP + H2O <=> Phosphoribosyl-AMP + Diphosphate (R04035, EC 3.6.1.31). Catalysed by phosphoribosyl-ATP pyrophosphohydrolase: hisE (BCQ_1485).
3) Phosphoribosyl-AMP <=> 5-(5-Phospho-D-ribosylaminoformimino)-1-(5-phosphoribosyl)-imidazole-4-carboxamide. Phosphoribosyl-AMP + H2O <=> 5-(5-Phospho-D-ribosylaminoformimino)-1-(5-phosphoribosyl)-imidazole-4-carboxamide (R04037, EC 3.5.4.19). Catalysed by phosphoribosyl-AMP cyclohydrolase: hisI (BCQ_1484).
4) 5-(5-Phospho-D-ribosylaminoformimino)-1-(5-phosphoribosyl)-imidazole-4-carboxamide <=> N-(5'-Phospho-D-1'-ribulosylformimino)-5-amino-1-(5''-phospho-D-ribosyl)-4-imidazolecarboxamide (R04640, EC 5.3.1.16). Catalysed by phosphoribosylformimino-5-aminoimidazole carboxamide ribotide isomerase: hisA (BCQ_1482).
5) N-(5'-Phospho-D-1'-ribulosylformimino)-5-amino-1-(5''-phospho-D-ribosyl)-4-imidazolecarboxamide <=> D-erythro-1-(Imidazol-4-yl)glycerol 3-phosphate. N-(5'-Phospho-D-1'-ribulosylformimino)-5-amino-1-(5''-phospho-D-ribosyl)-4-imidazolecarboxamide + L-Glutamine <=> D-erythro-1-(Imidazol-4-yl)glycerol 3-phosphate + 1-(5'-Phosphoribosyl)-5-amino-4-imidazolecarboxamide + L-Glutamate (R04558, EC 4.3.2.10). Catalysed by imidazole glycerol-phosphate synthase subunit HisF: hisF (BCQ_1483); imidazole glycerol-phosphate synthase subunit HisH: hisH (BCQ_1481).
6) D-erythro-1-(Imidazol-4-yl)glycerol 3-phosphate <=> 3-(Imidazol-4-yl)-2-oxopropyl phosphate. D-erythro-1-(Imidazol-4-yl)glycerol 3-phosphate <=> 3-(Imidazol-4-yl)-2-oxopropyl phosphate + H2O (R03457, EC 4.2.1.19). Catalysed by imidazoleglycerol-phosphate dehydratase: hisB (BCQ_1480).
7) 3-(Imidazol-4-yl)-2-oxopropyl phosphate <=> L-Histidinol phosphate. L-Histidinol phosphate + 2-Oxoglutarate <=> 3-(Imidazol-4-yl)-2-oxopropyl phosphate + L-Glutamate (R03243, EC 2.6.1.9). Catalysed by histidinol-phosphate aminotransferase: hisC-1 (BCQ_1587), hisC (BCQ_2785).
8) L-Histidinol phosphate <=> L-Histidinol. L-Histidinol phosphate + H2O <=> L-Histidinol + Orthophosphate (R03013, EC 3.1.3.15). Catalysed by histidinol-phosphatase (PHP family): hisK (BCQ_1486).
9) L-Histidinol <=> L-Histidinal. L-Histidinol + NAD+ <=> L-Histidinal + NADH + H+ (R03012, EC 1.1.1.23). Catalysed by histidinol dehydrogenase: hisD (BCQ_1479).
10) L-Histidinal <=> L-Histidine. L-Histidinal + H2O + NAD+ <=> L-Histidine + NADH + H+ (R01163, EC 1.1.1.23). Catalysed by histidinol dehydrogenase: hisD.

Riboflavin biosynthesis, plants and bacteria, GTP => riboflavin/FMN/FAD (module M00125, complete in this genome):
1) GTP <=> 2,5-Diamino-6-(5-phospho-D-ribosylamino)pyrimidin-4(3H)-one. GTP + 4 H2O <=> Formate + 2,5-Diamino-6-(5-phospho-D-ribosylamino)pyrimidin-4(3H)-one + 2 Orthophosphate (R00425, EC 3.5.4.25). Catalysed by 3,4-dihydroxy 2-butanone 4-phosphate synthase / GTP cyclohydrolase II: ribBA (BCQ_3901).
2) 2,5-Diamino-6-(5-phospho-D-ribosylamino)pyrimidin-4(3H)-one <=> 5-Amino-6-(5'-phosphoribosylamino)uracil. 2,5-Diamino-6-(5-phospho-D-ribosylamino)pyrimidin-4(3H)-one + H2O <=> 5-Amino-6-(5'-phosphoribosylamino)uracil + Ammonia (R03459, EC 3.5.4.26). Catalysed by diaminohydroxyphosphoribosylaminopyrimidine deaminase / 5-amino-6-(5-phosphoribosylamino)uracil reductase: BCQ_3899.
3) 5-Amino-6-(5'-phosphoribosylamino)uracil <=> 5-Amino-6-(5'-phospho-D-ribitylamino)uracil. 5-Amino-6-(5'-phospho-D-ribitylamino)uracil + NADP+ <=> 5-Amino-6-(5'-phosphoribosylamino)uracil + NADPH + H+ (R03458, EC 1.1.1.193). Catalysed by diaminohydroxyphosphoribosylaminopyrimidine deaminase / 5-amino-6-(5-phosphoribosylamino)uracil reductase: BCQ_3899.
4) 5-Amino-6-(5'-phospho-D-ribitylamino)uracil <=> 5-Amino-6-(1-D-ribitylamino)uracil. 5-Amino-6-(5'-phospho-D-ribitylamino)uracil + H2O <=> 5-Amino-6-(1-D-ribitylamino)uracil + Orthophosphate (R07280, EC 3.1.3.104). Catalysed by 5-amino-6-(5-phospho-D-ribitylamino)uracil phosphatase: BCQ_1233.
5) New starting compound: D-Ribulose 5-phosphate <=> L-3,4-Dihydroxybutan-2-one 4-phosphate. D-Ribulose 5-phosphate <=> L-3,4-Dihydroxybutan-2-one 4-phosphate + Formate (R07281, EC 4.1.99.12). Catalysed by 3,4-dihydroxy 2-butanone 4-phosphate synthase / GTP cyclohydrolase II: ribBA.
6) 5-Amino-6-(1-D-ribitylamino)uracil + L-3,4-Dihydroxybutan-2-one 4-phosphate <=> 6,7-Dimethyl-8-(D-ribityl)lumazine. 5-Amino-6-(1-D-ribitylamino)uracil + L-3,4-Dihydroxybutan-2-one 4-phosphate <=> 6,7-Dimethyl-8-(D-ribityl)lumazine + 2 H2O + Orthophosphate (R04457, EC 2.5.1.78). Catalysed by 6,7-dimethyl-8-ribityllumazine synthase: ribH (BCQ_3902).
7) 6,7-Dimethyl-8-(D-ribityl)lumazine <=> Riboflavin. 2 6,7-Dimethyl-8-(D-ribityl)lumazine <=> Riboflavin + 5-Amino-6-(1-D-ribitylamino)uracil (R00066, EC 2.5.1.9). Catalysed by riboflavin synthase: ribE (BCQ_3900).
8) Riboflavin <=> FMN. ATP + Riboflavin <=> ADP + FMN (R00549, EC 2.7.1.26). Catalysed by riboflavin kinase / FMN adenylyltransferase: ribC (BCQ_3593).
9) FMN <=> FAD. ATP + FMN <=> Diphosphate + FAD (R00161, EC 2.7.7.2). Catalysed by riboflavin kinase / FMN adenylyltransferase: ribC.

Menaquinone biosynthesis, chorismate (+ polyprenyl-PP) => menaquinol (module M00116, complete in this genome):
1) Chorismate <=> Isochorismate (R01717, EC 5.4.4.2). Catalysed by isochorismate synthase: dhbC (BCQ_2295); menaquinone-specific isochorismate synthase: menF (BCQ_4674).
2) Isochorismate <=> 2-Succinyl-5-enolpyruvyl-6-hydroxy-3-cyclohexene-1-carboxylate. Isochorismate + 2-Oxoglutarate <=> 2-Succinyl-5-enolpyruvyl-6-hydroxy-3-cyclohexene-1-carboxylate + CO2 (R08165, EC 2.2.1.9). Catalysed by 2-succinyl-5-enolpyruvyl-6-hydroxy-3-cyclohexene-1-carboxylate synthase: menD (BCQ_4673).
3) 2-Succinyl-5-enolpyruvyl-6-hydroxy-3-cyclohexene-1-carboxylate <=> (1R,6R)-6-Hydroxy-2-succinylcyclohexa-2,4-diene-1-carboxylate. 2-Succinyl-5-enolpyruvyl-6-hydroxy-3-cyclohexene-1-carboxylate <=> (1R,6R)-6-Hydroxy-2-succinylcyclohexa-2,4-diene-1-carboxylate + Pyruvate (R08166, EC 4.2.99.20). Catalysed by 2-succinyl-6-hydroxy-2,4-cyclohexadiene-1-carboxylate synthase: BCQ_4672.
4) (1R,6R)-6-Hydroxy-2-succinylcyclohexa-2,4-diene-1-carboxylate <=> 2-Succinylbenzoate. 2-Succinylbenzoate + H2O <=> (1R,6R)-6-Hydroxy-2-succinylcyclohexa-2,4-diene-1-carboxylate (R04031, EC 4.2.1.113). Catalysed by o-succinylbenzoate synthase: menC (BCQ_4668).
5) 2-Succinylbenzoate <=> 2-Succinylbenzoyl-CoA. ATP + 2-Succinylbenzoate + CoA <=> AMP + Diphosphate + 2-Succinylbenzoyl-CoA (R04030, EC 6.2.1.26). Catalysed by o-succinylbenzoate---CoA ligase: menE (BCQ_4669).
6) 2-Succinylbenzoyl-CoA <=> 1,4-Dihydroxy-2-naphthoyl-CoA. 2-Succinylbenzoyl-CoA <=> 1,4-Dihydroxy-2-naphthoyl-CoA + H2O (R07263, EC 4.1.3.36). Catalysed by naphthoate synthase: menB (BCQ_4671).
7) 1,4-Dihydroxy-2-naphthoyl-CoA <=> 1,4-Dihydroxy-2-naphthoate. 1,4-Dihydroxy-2-naphthoyl-CoA + H2O <=> 1,4-Dihydroxy-2-naphthoate + CoA (R07262, EC 3.1.2.28). Catalysed by 1,4-dihydroxy-2-naphthoyl-CoA hydrolase: comA (BCQ_4737).
8) 1,4-Dihydroxy-2-naphthoate + all-trans-Polyprenyl diphosphate <=> Demethylmenaquinol. all-trans-Polyprenyl diphosphate + 1,4-Dihydroxy-2-naphthoate <=> Demethylmenaquinol + Diphosphate + CO2 (R10757, EC 2.5.1.74). Catalysed by 1,4-dihydroxy-2-naphthoate polyprenyltransferase: menA (BCQ_2986), menA (BCQ_4675).
9) Demethylmenaquinol <=> Menaquinol. Demethylmenaquinol + S-Adenosyl-L-methionine <=> Menaquinol + S-Adenosyl-L-homocysteine (R09736, EC 2.1.1.163). Catalysed by demethylmenaquinone methyltransferase / 2-methoxy-6-polyprenyl-1,4-benzoquinol methylase: menG (BCQ_1582).

C5 isoprenoid biosynthesis, non-mevalonate pathway (module M00096, complete in this genome):
1) D-Glyceraldehyde 3-phosphate + Pyruvate <=> 1-Deoxy-D-xylulose 5-phosphate. Pyruvate + D-Glyceraldehyde 3-phosphate <=> 1-Deoxy-D-xylulose 5-phosphate + CO2 (R05636, EC 2.2.1.7). Catalysed by 1-deoxy-D-xylulose-5-phosphate synthase: dxs (BCQ_3963).
2) 1-Deoxy-D-xylulose 5-phosphate <=> 2-C-Methyl-D-erythritol 4-phosphate. 2-C-Methyl-D-erythritol 4-phosphate + NADP+ <=> 1-Deoxy-D-xylulose 5-phosphate + NADPH + H+ (R05688, EC 1.1.1.267). Catalysed by 1-deoxy-D-xylulose-5-phosphate reductoisomerase: dxr (BCQ_3606).
3) 2-C-Methyl-D-erythritol 4-phosphate <=> 4-(Cytidine 5'-diphospho)-2-C-methyl-D-erythritol. 2-C-Methyl-D-erythritol 4-phosphate + CTP <=> 4-(Cytidine 5'-diphospho)-2-C-methyl-D-erythritol + Diphosphate (R05633, EC 2.7.7.60). Catalysed by 2-C-methyl-D-erythritol 4-phosphate cytidylyltransferase: ispD (BCQ_0099).
4) 4-(Cytidine 5'-diphospho)-2-C-methyl-D-erythritol <=> 2-Phospho-4-(cytidine 5'-diphospho)-2-C-methyl-D-erythritol. 4-(Cytidine 5'-diphospho)-2-C-methyl-D-erythritol + ATP <=> 2-Phospho-4-(cytidine 5'-diphospho)-2-C-methyl-D-erythritol + ADP (R05634, EC 2.7.1.148). Catalysed by 4-diphosphocytidyl-2-C-methyl-D-erythritol kinase: ispE (BCQ_0052).
5) 2-Phospho-4-(cytidine 5'-diphospho)-2-C-methyl-D-erythritol <=> 2-C-Methyl-D-erythritol 2,4-cyclodiphosphate. 2-Phospho-4-(cytidine 5'-diphospho)-2-C-methyl-D-erythritol <=> 2-C-Methyl-D-erythritol 2,4-cyclodiphosphate + CMP (R05637, EC 4.6.1.12). Catalysed by 2-C-methyl-D-erythritol 2,4-cyclodiphosphate synthase: ispF (BCQ_0100).
6) 2-C-Methyl-D-erythritol 2,4-cyclodiphosphate <=> 1-Hydroxy-2-methyl-2-butenyl 4-diphosphate. 2-C-Methyl-D-erythritol 2,4-cyclodiphosphate + 2 Reduced ferredoxin <=> 1-Hydroxy-2-methyl-2-butenyl 4-diphosphate + H2O + 2 Oxidized ferredoxin (R08689, EC 1.17.7.1). Catalysed by (E)-4-hydroxy-3-methylbut-2-enyl-diphosphate synthase: gcpE (BCQ_4064). Alternatively: 1-Hydroxy-2-methyl-2-butenyl 4-diphosphate + H2O + Oxidized flavodoxin <=> 2-C-Methyl-D-erythritol 2,4-cyclodiphosphate + Reduced flavodoxin (R10859, EC 1.17.7.3). Catalysed by (E)-4-hydroxy-3-methylbut-2-enyl-diphosphate synthase: gcpE.
7) 1-Hydroxy-2-methyl-2-butenyl 4-diphosphate <=> Isopentenyl diphosphate. 1-Hydroxy-2-methyl-2-butenyl 4-diphosphate + 2 Reduced ferredoxin + 2 H+ <=> Isopentenyl diphosphate + 2 Oxidized ferredoxin + H2O (R05884, EC 1.17.7.4). Catalysed by 4-hydroxy-3-methylbut-2-en-1-yl diphosphate reductase: lytB (BCQ_4075).
8) Isopentenyl diphosphate <=> Dimethylallyl diphosphate (R01123, EC 5.3.3.2). Catalysed by isopentenyl-diphosphate Delta-isomerase: fni (BCQ_1569).

Lysine biosynthesis, DAP aminotransferase pathway, aspartate => lysine (module M00527, complete in this genome):
1) L-Aspartate <=> 4-Phospho-L-aspartate. ATP + L-Aspartate <=> ADP + 4-Phospho-L-aspartate (R00480, EC 2.7.2.4). Catalysed by aspartate kinase: dapG (BCQ_1820), dapG (BCQ_3585).
2) 4-Phospho-L-aspartate <=> L-Aspartate 4-semialdehyde. L-Aspartate 4-semialdehyde + Orthophosphate + NADP+ <=> 4-Phospho-L-aspartate + NADPH + H+ (R02291, EC 1.2.1.11). Catalysed by aspartate-semialdehyde dehydrogenase: asd (BCQ_2355), asd (BCQ_3586).
3) L-Aspartate 4-semialdehyde <=> (2S,4S)-4-Hydroxy-2,3,4,5-tetrahydrodipicolinate. L-Aspartate 4-semialdehyde + Pyruvate <=> (2S,4S)-4-Hydroxy-2,3,4,5-tetrahydrodipicolinate + H2O (R10147, EC 4.3.3.7). Catalysed by 4-hydroxy-tetrahydrodipicolinate synthase: dapA (BCQ_2671), dapA (BCQ_3584).
4) (2S,4S)-4-Hydroxy-2,3,4,5-tetrahydrodipicolinate <=> 2,3,4,5-Tetrahydrodipicolinate. 2,3,4,5-Tetrahydrodipicolinate + NAD+ + H2O <=> (2S,4S)-4-Hydroxy-2,3,4,5-tetrahydrodipicolinate + NADH + H+ (R04198, EC 1.17.1.8). Catalysed by 4-hydroxy-tetrahydrodipicolinate reductase: dapB (BCQ_1602). Alternatively: 2,3,4,5-Tetrahydrodipicolinate + NADP+ + H2O <=> (2S,4S)-4-Hydroxy-2,3,4,5-tetrahydrodipicolinate + NADPH + H+ (R04199, EC 1.17.1.8). Catalysed by 4-hydroxy-tetrahydrodipicolinate reductase: dapB.
5) 2,3,4,5-Tetrahydrodipicolinate <=> LL-2,6-Diaminoheptanedioate. LL-2,6-Diaminoheptanedioate + 2-Oxoglutarate <=> 2,3,4,5-Tetrahydrodipicolinate + L-Glutamate + H2O (R07613, EC 2.6.1.83). Catalysed by LL-diaminopimelate aminotransferase: aspB (BCQ_2734).
6) LL-2,6-Diaminoheptanedioate <=> meso-2,6-Diaminoheptanedioate (R02735, EC 5.1.1.7). Catalysed by diaminopimelate epimerase: dapF (BCQ_4756).
7) meso-2,6-Diaminoheptanedioate <=> L-Lysine. meso-2,6-Diaminoheptanedioate <=> L-Lysine + CO2 (R00451, EC 4.1.1.20). Catalysed by diaminopimelate decarboxylase: lysA (BCQ_1492).

Siroheme biosynthesis, glutamyl-tRNA => siroheme (module M00846, complete in this genome):
1) L-Glutamyl-tRNA(Glu) <=> (S)-4-Amino-5-oxopentanoate. L-Glutamyl-tRNA(Glu) + NADPH + H+ <=> (S)-4-Amino-5-oxopentanoate + tRNA(Glu) + NADP+ (R04109, EC 1.2.1.70). Catalysed by glutamyl-tRNA reductase: hemA (BCQ_4253).
2) (S)-4-Amino-5-oxopentanoate <=> 5-Aminolevulinate. 5-Aminolevulinate <=> (S)-4-Amino-5-oxopentanoate (R02272, EC 5.4.3.8). Catalysed by glutamate-1-semialdehyde 2,1-aminomutase: hemL (BCQ_0559), hemL (BCQ_4248).
3) 5-Aminolevulinate <=> Porphobilinogen. 2 5-Aminolevulinate <=> Porphobilinogen + 2 H2O (R00036, EC 4.2.1.24). Catalysed by porphobilinogen synthase: hemB (BCQ_4249).
4) Porphobilinogen <=> Hydroxymethylbilane. 4 Porphobilinogen + H2O <=> Hydroxymethylbilane + 4 Ammonia (R00084, EC 2.5.1.61). Catalysed by hydroxymethylbilane synthase: hemC (BCQ_4251).
5) Hydroxymethylbilane <=> Uroporphyrinogen III. Hydroxymethylbilane <=> Uroporphyrinogen III + H2O (R03165, EC 4.2.1.75). Catalysed by uroporphyrinogen-III synthase: hemD (BCQ_4250); uroporphyrinogen III methyltransferase / synthase: BCQ_2119.
6) Uroporphyrinogen III <=> Precorrin 2. 2 S-Adenosyl-L-methionine + Uroporphyrinogen III <=> 2 S-Adenosyl-L-homocysteine + Precorrin 2 (R03194, EC 2.1.1.107). Catalysed by uroporphyrin-III C-methyltransferase: cysG (BCQ_1499); uroporphyrinogen III methyltransferase / synthase: BCQ_2119.
7) Precorrin 2 <=> Sirohydrochlorin. Precorrin 2 + NAD+ <=> Sirohydrochlorin + NADH + H+ (R03947, EC 1.3.1.76). Catalysed by precorrin-2 dehydrogenase: cysG (BCQ_1501), BCQ_2117.
8) Sirohydrochlorin <=> Siroheme. Siroheme + 2 H+ <=> Fe2+ + Sirohydrochlorin (R02864, EC 4.99.1.4). Catalysed by sirohydrochlorin ferrochelatase: BCQ_1500.

Shikimate pathway, phosphoenolpyruvate + erythrose-4P => chorismate (module M00022, complete in this genome):
1) Phosphoenolpyruvate + D-Erythrose 4-phosphate <=> 2-Dehydro-3-deoxy-D-arabino-heptonate 7-phosphate. Phosphoenolpyruvate + D-Erythrose 4-phosphate + H2O <=> 2-Dehydro-3-deoxy-D-arabino-heptonate 7-phosphate + Orthophosphate (R01826, EC 2.5.1.54). Catalysed by 3-deoxy-7-phosphoheptulonate synthase / chorismate mutase: BCQ_2787.
2) 2-Dehydro-3-deoxy-D-arabino-heptonate 7-phosphate <=> 3-Dehydroquinate. 2-Dehydro-3-deoxy-D-arabino-heptonate 7-phosphate <=> 3-Dehydroquinate + Orthophosphate (R03083, EC 4.2.3.4). Catalysed by 3-dehydroquinate synthase: aroB (BCQ_1586).
3) 3-Dehydroquinate <=> 3-Dehydroshikimate. 3-Dehydroquinate <=> 3-Dehydroshikimate + H2O (R03084, EC 4.2.1.10). Catalysed by 3-dehydroquinate dehydratase II: aroQ (BCQ_3986).
4) 3-Dehydroshikimate <=> Shikimate. Shikimate + NADP+ <=> 3-Dehydroshikimate + NADPH + H+ (R02413, EC 1.1.1.25). Catalysed by shikimate dehydrogenase: aroE (BCQ_4120).
5) Shikimate <=> Shikimate 3-phosphate. ATP + Shikimate <=> ADP + Shikimate 3-phosphate (R02412, EC 2.7.1.71). Catalysed by shikimate kinase: aroK (BCQ_4019).
6) Shikimate 3-phosphate <=> 5-O-(1-Carboxyvinyl)-3-phosphoshikimate. Phosphoenolpyruvate + Shikimate 3-phosphate <=> Orthophosphate + 5-O-(1-Carboxyvinyl)-3-phosphoshikimate (R03460, EC 2.5.1.19). Catalysed by 3-phosphoshikimate 1-carboxyvinyltransferase: aroA (BCQ_2783).
7) 5-O-(1-Carboxyvinyl)-3-phosphoshikimate <=> Chorismate. 5-O-(1-Carboxyvinyl)-3-phosphoshikimate <=> Chorismate + Orthophosphate (R01714, EC 4.2.3.5). Catalysed by chorismate synthase: aroC (BCQ_1585), aroF (BCQ_2786).

Tryptophan biosynthesis, chorismate => tryptophan (module M00023, complete in this genome):
1) Chorismate <=> Anthranilate. Chorismate + Ammonia <=> Anthranilate + Pyruvate + H2O (R00985, EC 4.1.3.27). Catalysed by anthranilate synthase component I: trpE (BCQ_1299); anthranilate synthase component II: pabA (BCQ_1300). Alternatively: Chorismate + L-Glutamine <=> Anthranilate + Pyruvate + L-Glutamate (R00986, EC 4.1.3.27). Catalysed by anthranilate synthase component I: trpE; anthranilate synthase component II: pabA.
2) Anthranilate <=> N-(5-Phospho-D-ribosyl)anthranilate. N-(5-Phospho-D-ribosyl)anthranilate + Diphosphate <=> Anthranilate + 5-Phospho-alpha-D-ribose 1-diphosphate (R01073, EC 2.4.2.18). Catalysed by anthranilate phosphoribosyltransferase: trpD (BCQ_1301).
3) N-(5-Phospho-D-ribosyl)anthranilate <=> 1-(2-Carboxyphenylamino)-1-deoxy-D-ribulose 5-phosphate (R03509, EC 5.3.1.24). Catalysed by phosphoribosylanthranilate isomerase: trpF (BCQ_1303).
4) 1-(2-Carboxyphenylamino)-1-deoxy-D-ribulose 5-phosphate <=> Indoleglycerol phosphate. 1-(2-Carboxyphenylamino)-1-deoxy-D-ribulose 5-phosphate <=> Indoleglycerol phosphate + CO2 + H2O (R03508, EC 4.1.1.48). Catalysed by indole-3-glycerol phosphate synthase: trpC (BCQ_1302).
5) Indoleglycerol phosphate <=> L-Tryptophan. L-Serine + Indoleglycerol phosphate <=> L-Tryptophan + D-Glyceraldehyde 3-phosphate + H2O (R02722, EC 4.2.1.20). Catalysed by tryptophan synthase alpha chain: trpA (BCQ_1305); tryptophan synthase beta chain: trpB (BCQ_1304).

Glyoxylate cycle (module M00012, complete in this genome):
1) Acetyl-CoA + Oxaloacetate <=> Citrate. Citrate + CoA <=> Acetyl-CoA + H2O + Oxaloacetate (R00351, EC 2.3.3.1, 2.3.3.5). Catalysed by citrate synthase: mmgD (BCQ_2275); 2-methylcitrate synthase: citZ (BCQ_4398).
2) Citrate <=> cis-Aconitate. Citrate <=> cis-Aconitate + H2O (R01325, EC 4.2.1.3). Catalysed by aconitate hydratase A / 2-methylisocitrate dehydratase: acnA (BCQ_3408).
3) cis-Aconitate <=> Isocitrate. Isocitrate <=> cis-Aconitate + H2O (R01900, EC 4.2.1.3). Catalysed by aconitate hydratase A / 2-methylisocitrate dehydratase: acnA.
4) Isocitrate <=> Glyoxylate. Isocitrate <=> Succinate + Glyoxylate (R00479, EC 4.1.3.1). Catalysed by isocitrate/methylisocitrate lyase: aceA (BCQ_1192).
5) Acetyl-CoA + Glyoxylate <=> (S)-Malate. (S)-Malate + CoA <=> Acetyl-CoA + H2O + Glyoxylate (R00472, EC 2.3.3.9). Catalysed by malate synthase: aceB (BCQ_1191).
6) (S)-Malate <=> Oxaloacetate. (S)-Malate + NAD+ <=> Oxaloacetate + NADH + H+ (R00342, EC 1.1.1.37). Catalysed by malate dehydrogenase: mdh (BCQ_4396).

Threonine biosynthesis, aspartate => homoserine => threonine (module M00018, complete in this genome):
1) L-Aspartate <=> 4-Phospho-L-aspartate. Reaction R00480 (dapG), as in step 1 of module M00527.
2) 4-Phospho-L-aspartate <=> L-Aspartate 4-semialdehyde. Reaction R02291 (asd), as in step 2 of module M00527.
3) L-Aspartate 4-semialdehyde <=> L-Homoserine. L-Homoserine + NAD+ <=> L-Aspartate 4-semialdehyde + NADH + H+ (R01773, EC 1.1.1.3). Catalysed by homoserine dehydrogenase: hom (BCQ_1957), hom (BCQ_2482), hom (BCQ_5246). Alternatively: L-Homoserine + NADP+ <=> L-Aspartate 4-semialdehyde + NADPH + H+ (R01775, EC 1.1.1.3). Catalysed by homoserine dehydrogenase: hom.
4) L-Homoserine <=> O-Phospho-L-homoserine. ATP + L-Homoserine <=> ADP + O-Phospho-L-homoserine (R01771, EC 2.7.1.39). Catalysed by homoserine kinase: thrB (BCQ_1959).
5) O-Phospho-L-homoserine <=> L-Threonine. O-Phospho-L-homoserine + H2O <=> L-Threonine + Orthophosphate (R01466, EC 4.2.3.1). Catalysed by threonine synthase: thrC (BCQ_1958).

Pantothenate biosynthesis, valine/L-aspartate => pantothenate (module M00119, complete in this genome):
1) L-Valine <=> 3-Methyl-2-oxobutanoic acid. Reaction R01214 (ilvE), as in step 5 of module M00019.
2) 3-Methyl-2-oxobutanoic acid <=> 2-Dehydropantoate. 5,10-Methylenetetrahydrofolate + 3-Methyl-2-oxobutanoic acid + H2O <=> Tetrahydrofolate + 2-Dehydropantoate (R01226, EC 2.1.2.11). Catalysed by 3-methyl-2-oxobutanoate hydroxymethyltransferase: panB (BCQ_1608).
3) 2-Dehydropantoate <=> (R)-Pantoate. (R)-Pantoate + NADP+ <=> 2-Dehydropantoate + NADPH + H+ (R02472, EC 1.1.1.169). Catalysed by 2-dehydropantoate 2-reductase: BCQ_1877, BCQ_3706.
4) New starting compound: L-Aspartate <=> beta-Alanine. L-Aspartate <=> beta-Alanine + CO2 (R00489, EC 4.1.1.11). Catalysed by aspartate 1-decarboxylase: panD (BCQ_1610).
5) (R)-Pantoate + beta-Alanine <=> Pantothenate. ATP + (R)-Pantoate + beta-Alanine <=> AMP + Diphosphate + Pantothenate (R02473, EC 6.3.2.1). Catalysed by pantoate--beta-alanine ligase: panC (BCQ_1609).

Leucine biosynthesis, 2-oxoisovalerate => 2-oxoisocaproate (module M00432, complete in this genome):
1) 3-Methyl-2-oxobutanoic acid + Acetyl-CoA <=> alpha-Isopropylmalate. alpha-Isopropylmalate + CoA <=> Acetyl-CoA + 3-Methyl-2-oxobutanoic acid + H2O (R01213, EC 2.3.3.13). Catalysed by 2-isopropylmalate synthase: leuA (BCQ_1473).
2) alpha-Isopropylmalate <=> (2R,3S)-3-Isopropylmalate. alpha-Isopropylmalate <=> 2-Isopropylmaleate + H2O (R03968, EC 4.2.1.33). Catalysed by 3-isopropylmalate/(R)-2-methylmalate dehydratase large subunit: leuC (BCQ_1475); 3-isopropylmalate/(R)-2-methylmalate dehydratase small subunit: leuD (BCQ_1476). Then: (2R,3S)-3-Isopropylmalate <=> 2-Isopropylmaleate + H2O (R04001, EC 4.2.1.33). Catalysed by 3-isopropylmalate/(R)-2-methylmalate dehydratase large subunit: leuC; 3-isopropylmalate/(R)-2-methylmalate dehydratase small subunit: leuD.
3) (2R,3S)-3-Isopropylmalate => 4-Methyl-2-oxopentanoate. (2R,3S)-3-Isopropylmalate + NAD+ <=> (2S)-2-Isopropyl-3-oxosuccinate + NADH + H+ (R04426, EC 1.1.1.85). Catalysed by 3-isopropylmalate dehydrogenase: leuB (BCQ_1474). Then: 4-Methyl-2-oxopentanoate + CO2 <=> (2S)-2-Isopropyl-3-oxosuccinate (R01652). Non-enzymatic.

dTDP-L-Rha biosynthesis, Glc-1P => dTDP-L-Rha (module M00793, complete in this genome):
1) D-Glucose 1-phosphate <=> dTDP-glucose. dTTP + D-Glucose 1-phosphate <=> Diphosphate + dTDP-glucose (R02328, EC 2.7.7.24). Catalysed by glucose-1-phosphate thymidylyltransferase: rfbA (BCQ_1280).
2) dTDP-glucose <=> dTDP-4-oxo-6-deoxy-D-glucose. dTDP-glucose <=> dTDP-4-oxo-6-deoxy-D-glucose + H2O (R06513, EC 4.2.1.46). Catalysed by dTDP-glucose 4,6-dehydratase: rfbB (BCQ_1282).
3) dTDP-4-oxo-6-deoxy-D-glucose <=> dTDP-4-dehydro-beta-L-rhamnose (R06514, EC 5.1.3.13). Catalysed by dTDP-4-dehydrorhamnose 3,5-epimerase: rfbC (BCQ_1281).
4) dTDP-4-dehydro-beta-L-rhamnose <=> dTDP-L-rhamnose. dTDP-L-rhamnose + NADP+ <=> dTDP-4-dehydro-beta-L-rhamnose + NADPH + H+ (R02777, EC 1.1.1.133). Catalysed by dTDP-4-dehydrorhamnose reductase: rfbD (BCQ_1283).

C10-C20 isoprenoid biosynthesis, bacteria (module M00364, complete in this genome):
1) Dimethylallyl diphosphate + Isopentenyl diphosphate <=> Geranyl diphosphate. Dimethylallyl diphosphate + Isopentenyl diphosphate <=> Diphosphate + Geranyl diphosphate (R01658, EC 2.5.1.1). Catalysed by geranylgeranyl diphosphate synthase, type II: ispA (BCQ_3964).
2) Geranyl diphosphate + Isopentenyl diphosphate <=> trans,trans-Farnesyl diphosphate. Geranyl diphosphate + Isopentenyl diphosphate <=> Diphosphate + trans,trans-Farnesyl diphosphate (R02003, EC 2.5.1.10). Catalysed by geranylgeranyl diphosphate synthase, type II: ispA.
